Alanine, aspartate and glutamate metabolism in Agathobacter rectalis M104/1
Subsystem of 657317.3 (emmamglass/PATHGENN), a genome-scale metabolic model of Agathobacter rectalis M104/1. It holds 16 reactions and 23 genes.
The model file names no subsystems; reactions are grouped by the subsystem or pathway that their identifiers have in BiGG, VMH, KEGG or MetaCyc, so a group may be only a fragment of its pathway.
Gene identifiers with a prefix, such as era:ERE_03460, appear to be sequence matches in KEGG and can belong to other species.

1. 2-Oxosuccinamate amidohydrolase (rxn24177_c), EC 3.5.1.-, 3.5.1.3
   2-Oxosuccinamate + H2O ⇌ NH3 + Oxaloacetate  (cytosol)
   Genes: era:ERE_03460

2. 2-oxoglutarate-glutamate aminotransferase (rxn30355_c), EC 2.6.1.1
   2-Oxoglutarate + L-Aspartate ⇌ L-Glutamate + Oxaloacetate  (cytosol)
   Genes: era:ERE_24010

3. GOGAT (rxn27889_c), EC 1.4.1.13
   2 L-Glutamate + NADP ⇌ 2-Oxoglutarate + L-Glutamine + NADPH + H+  (cytosol)
   Genes: bbay:A4V04_07485 or ere:EUBREC_1829 or era:ERE_30440 or phx:KGNDJEFE_01414 or era:ERE_30430

4. Glutamate Dehydrogenase 2 (rxn27887_c), EC 1.4.1.3, 1.4.1.4
   H2O + NADP + L-Glutamate ⇌ NADPH + NH3 + 2-Oxoglutarate + H+  (cytosol)
   Genes: bbay:A4V04_07485 or ere:EUBREC_1829 or era:ERE_30440 or phx:KGNDJEFE_01414 or era:ERE_30430 or era:ERE_13290

5. ALT (rxn38029_c), EC 2.6.1.2
   2-Oxoglutarate + L-Alanine ⇌ Pyruvate + L-Glutamate  (cytosol)
   Genes: era:ERE_18030

6. Glutamate-Ammonia Ligase (rxn19836_c), EC 6.3.1.2
   ATP + NH3 + L-Glutamate → ADP + Phosphate + L-Glutamine + H+  (cytosol)
   Genes: ert:EUR_03220 or ert:EUR_26000

7. GLUN (rxn30680_c), EC 3.5.1.2, 3.5.1.38, 6.3.5.4
   H2O + L-Glutamine → NH3 + L-Glutamate  (cytosol)
   Genes: era:ERE_22590 or haxi:HAALTHF_04080n or era:ERE_22600 or hht:F506_08165

8. Glucosamine--Fructose-6-Phosphate Aminotransferase (Isomerizing) (rxn32371_c), EC 2.6.1.16
   L-Glutamine + D-fructose-6-phosphate ⇌ D-Glucosamine phosphate + L-Glutamate  (cytosol)
   Genes: era:ERE_22520 or msub:BK009_01215

9. AS (rxn38046_c), EC 6.3.5.4
   H2O + ATP + L-Aspartate + L-Glutamine → PPi + AMP + L-Glutamate + 2 H+ + L-Asparagine  (cytosol)
   Genes: era:ERE_03620

10. ASNN (rxn30618_c), EC 3.5.1.1, 3.5.1.38
   H2O + L-Asparagine → NH3 + L-Aspartate  (cytosol)
   Genes: hht:F506_08165

11. L-Aspartate:ammonia ligase (AMP-forming) (rxn00340_c), EC 6.3.1.1, 6.3.5.4
   L-Aspartate + ATP + NH3 → L-Asparagine + PPi + AMP + 2 H+  (cytosol)
   Genes: era:ERE_18090

12. Aspartate Racemase (rxn00348_c), EC 5.1.1.13
   L-Aspartate ⇌ D-Aspartate  (cytosol)
   Genes: cpas:Clopa_3858

13. ARGSS (rxn27717_c), EC 6.3.4.5
   Citrulline + ATP + L-Aspartate → L-Argininosuccinate + PPi + AMP + 2 H+  (cytosol)
   Genes: ere:EUBREC_1607

14. 2-(Nomega-L-arginino)succinate arginine-lyase (fumarate-forming) (rxn27716_c), EC 4.3.2.1
   L-Argininosuccinate ⇌ L-Arginine + Fumarate  (cytosol)
   Genes: era:ERE_31560

15. L-ASPARTATE-OXIDASE-RXN (rxn32053_c), EC 1.4.3.16, 1.4.3.2
   H2O + O2 + L-Aspartate → NH3 + H2O2 + Oxaloacetate  (cytosol)
   Genes: era:ERE_20820

16. 2-Oxoglutaramate amidohydrolase (rxn31885_c), EC 3.5.1.-, 3.5.1.111, 3.5.1.3
   2-Oxoglutaramate + H2O ⇌ NH3 + 2-Oxoglutarate  (cytosol)
   Genes: era:ERE_03460

Genes: bbay:A4V04_07485, ere:EUBREC_1829, era:ERE_30440, phx:KGNDJEFE_01414, era:ERE_30430, era:ERE_13290, ert:EUR_03220, ert:EUR_26000, era:ERE_22590, haxi:HAALTHF_04080n, era:ERE_22600, hht:F506_08165, era:ERE_22520, msub:BK009_01215, era:ERE_18090, era:ERE_03620, cpas:Clopa_3858, ere:EUBREC_1607, era:ERE_18030, era:ERE_20820, era:ERE_24010, era:ERE_31560, era:ERE_03460